Brevundimonas-naejangsanensis (paromita98/RECONSTRUCTION-OF-GENOME-SCALE-METABOLIC-MODEL): 6-gingerol analog biosynthesis (engineered)
Organism: Brevundimonas naejangsanensis
39 reactions and 2 genes.

1. Butanoate:CoA ligase (AMP-forming) (rxn00873_c0), EC 6.2.1.3
   ATP + CoA + Butyrate → PPi + H+ + AMP + Butyryl-CoA  (cytosol)

2. Palmitate:CoA ligase (AMP-forming) (rxn00947_c0), EC 6.2.1.3
   ATP + CoA + Palmitate → PPi + H+ + AMP + Palmitoyl-CoA  (cytosol)

3. acyl-CoA oxidase (hexadecanoyl-CoA), peroxisomal (rxn09476_c0), EC 1.3.3.6
   O2 + Palmitoyl-CoA → H2O2 + (2E)-Hexadecenoyl-CoA  (cytosol)
   Genes: NZ_CP032707_1_987078_985828

4. Ferulate:CoA ligase (AMP-forming) (rxn01571_c0), EC 6.2.1.34
   ATP + CoA + Ferulate → PPi + H+ + AMP + Feruloyl-CoA  (cytosol)
   Genes: NZ_CP032707_1_187914_189416

5. FACOAL140(ISO) (rxn05247_c0), EC 6.2.1.3
   ATP + CoA + fa1 → PPi + AMP + fa1coa  (cytosol)

6. FACOAL150(anteiso) (rxn05248_c0), EC 6.2.1.3
   ATP + CoA + fa4 → PPi + AMP + fa4coa  (cytosol)

7. FACOAL150(ISO) (rxn05249_c0), EC 6.2.1.3
   ATP + CoA + fa3 → PPi + AMP + fa3coa  (cytosol)

8. FACOAL160(ISO) (rxn05250_c0), EC 6.2.1.3
   ATP + CoA + fa6 → PPi + AMP + fa6coa  (cytosol)

9. FACOAL170(anteiso) (rxn05251_c0), EC 6.2.1.3
   ATP + CoA + fa12 → PPi + AMP + fa12coa  (cytosol)

10. FACOAL170(ISO) (rxn05252_c0), EC 6.2.1.3
   ATP + CoA + fa11 → PPi + AMP + fa11coa  (cytosol)

11. acyl-coenzyme A ligase (rxn05736_c0), EC 6.2.1.3
   ATP + CoA + Myristic acid → PPi + H+ + AMP + Myristoyl-CoA  (cytosol)

12. acyl-CoA oxidase (rxn09477_c0), EC 1.3.3.6
   O2 + Myristoyl-CoA → H2O2 + (2E)-Tetradecenoyl-CoA  (cytosol)
   Genes: NZ_CP032707_1_987078_985828

13. fatty-acid-CoA ligase (decanoate transport via vectoral Co-A coupling) (rxn08448_c0), EC 6.2.1.3
   ATP [cytosol] + CoA [cytosol] + H+ [extracellular space] + Decanoate [extracellular space] → PPi [cytosol] + 2 H+ [cytosol] + AMP [cytosol] + Decanoyl-CoA [cytosol]

14. acyl-CoA oxidase (decanoyl-CoA), peroxisomal (rxn09479_c0), EC 1.3.3.6
   O2 + Decanoyl-CoA → H2O2 + (2E)-Decenoyl-CoA  (cytosol)
   Genes: NZ_CP032707_1_987078_985828

15. fatty-acid-CoA ligase (dodecanoate transport via vectoral Co-A coupling) (rxn08449_c0), EC 6.2.1.3
   ATP [cytosol] + CoA [cytosol] + H+ [extracellular space] + ddca [extracellular space] → PPi [cytosol] + 2 H+ [cytosol] + AMP [cytosol] + Lauroyl-CoA [cytosol]

16. acyl-CoA oxidase (dodecanoyl-CoA), peroxisomal (rxn09478_c0), EC 1.3.3.6
   O2 + Lauroyl-CoA → H2O2 + (2E)-Dodecenoyl-CoA  (cytosol)
   Genes: NZ_CP032707_1_987078_985828

17. fatty-acid-CoA ligase (tetradecanoate transport via vectoral Co-A coupling) (rxn08450_c0), EC 6.2.1.3
   ATP [cytosol] + CoA [cytosol] + H+ [extracellular space] + Myristic acid [extracellular space] → PPi [cytosol] + 2 H+ [cytosol] + AMP [cytosol] + Myristoyl-CoA [cytosol]

18. fatty-acid-CoA ligase (tetradecenoate transport via vectoral Co-A coupling) (rxn08451_c0), EC 6.2.1.3
   ATP [cytosol] + CoA [cytosol] + H+ [extracellular space] + tetradecenoate [extracellular space] → PPi [cytosol] + H+ [cytosol] + AMP [cytosol] + Tetradecenoyl-CoA [cytosol]

19. fatty-acid-CoA ligase (hexadecanoate transport via vectoral Co-A coupling) (rxn08452_c0), EC 6.2.1.3
   ATP [cytosol] + CoA [cytosol] + H+ [extracellular space] + Palmitate [extracellular space] → PPi [cytosol] + 2 H+ [cytosol] + AMP [cytosol] + Palmitoyl-CoA [cytosol]

20. fatty-acid-CoA ligase (hexadecenoate transport via vectoral Co-A coupling) (rxn08453_c0), EC 6.2.1.3
   ATP [cytosol] + CoA [cytosol] + H+ [extracellular space] + hexadecenoate [extracellular space] → PPi [cytosol] + H+ [cytosol] + AMP [cytosol] + Hexadecenoyl-CoA [cytosol]

21. fatty-acid-CoA ligase (octadecanoate transport via vectoral Co-A coupling) (rxn08454_c0), EC 6.2.1.3
   ATP [cytosol] + CoA [cytosol] + H+ [extracellular space] + ocdca [extracellular space] → PPi [cytosol] + 2 H+ [cytosol] + AMP [cytosol] + strcoa [cytosol]

22. acyl-CoA oxidase (octadecanoyl-CoA), peroxisomal (rxn09475_c0), EC 1.3.3.6
   H+ + O2 + strcoa → H2O2 + (2E)-Octadecenoyl-CoA  (cytosol)
   Genes: NZ_CP032707_1_987078_985828

23. fatty-acid-CoA ligase (octadecenoate transport via vectoral Co-A coupling) (rxn08455_c0), EC 6.2.1.3
   ATP [cytosol] + CoA [cytosol] + H+ [extracellular space] + octadecenoate [extracellular space] → PPi [cytosol] + H+ [cytosol] + AMP [cytosol] + Octadecenoyl-CoA [cytosol]

24. fatty-acid-CoA ligase (hexanoate transport via vectoral Co-A coupling) (rxn08456_c0), EC 6.2.1.3
   ATP [cytosol] + CoA [cytosol] + H+ [extracellular space] + Hexanoate [extracellular space] → PPi [cytosol] + 2 H+ [cytosol] + AMP [cytosol] + Hexanoyl-CoA [cytosol]

25. fatty-acid-CoA ligase (octanoate transport via vectoral Co-A coupling) (rxn08457_c0), EC 6.2.1.3
   ATP [cytosol] + CoA [cytosol] + H+ [extracellular space] + octanoate [extracellular space] → PPi [cytosol] + 2 H+ [cytosol] + AMP [cytosol] + Octanoyl-CoA [cytosol]

26. octanoyl-CoA ligase (rxn09444_c0), EC 6.2.1.3
   ATP + CoA + octanoate → PPi + H+ + AMP + Octanoyl-CoA  (cytosol)

27. fatty-acid--CoA ligase (octadecynoate) (rxn09447_c0), EC 6.2.1.3
   ATP + CoA + octadecynoate → PPi + AMP + Octadecynoyl-CoA  (cytosol)

28. acyl-coenzyme A ligase (rxn09449_c0), EC 6.2.1.3
   ATP + CoA + ocdca → PPi + H+ + AMP + strcoa  (cytosol)

29. acyl-coenzyme A ligase (rxn09452_c0), EC 6.2.1.3
   ATP + CoA + ddca → PPi + H+ + AMP + Lauroyl-CoA  (cytosol)

30. fatty-acid--CoA ligase (decanoate), peroxisomal (rxn09453_c0), EC 6.2.1.3
   ATP + CoA + Decanoate → PPi + H+ + AMP + Decanoyl-CoA  (cytosol)

31. fatty-acid--CoA ligase (Iso-C16:1) (rxn10019_c0), EC 6.2.1.3
   ATP + CoA + Fatty acid (Iso-C16:1) ⇌ PPi + H+ + AMP + Iso-C16:1 CoA  (cytosol)

32. fatty-acid--CoA ligase (anteiso-C17:1) (rxn10020_c0), EC 6.2.1.3
   ATP + CoA + Fatty acid (Anteiso-C17:1) ⇌ PPi + H+ + AMP + Anteiso-C17:1 CoA  (cytosol)

33. fatty-acid--CoA ligase (Iso-C17:1) (rxn10021_c0), EC 6.2.1.3
   ATP + CoA + Fatty acid (Iso-C17:1) ⇌ PPi + H+ + AMP + Iso-C17:1 CoA  (cytosol)

34. fatty-acid--CoA ligase (Iso-C14:0) (rxn10404_c0), EC 6.2.1.3
   ATP + CoA + fa1 → PPi + AMP + Iso-C14:0 CoA  (cytosol)

35. fatty-acid--CoA ligase (anteiso-C15:0) (rxn10405_c0), EC 6.2.1.3
   ATP + CoA + fa4 → PPi + AMP + Anteiso-C15:0 CoA  (cytosol)

36. fatty-acid--CoA ligase (Iso-C15:0) (rxn10406_c0), EC 6.2.1.3
   ATP + CoA + fa3 → PPi + AMP + Iso-C15:0 CoA  (cytosol)

37. fatty-acid--CoA ligase (Iso-C16:0) (rxn10407_c0), EC 6.2.1.3
   ATP + CoA + fa6 → PPi + AMP + Iso-C16:0 CoA  (cytosol)

38. fatty-acid--CoA ligase (Iso-C17:0) (rxn10409_c0), EC 6.2.1.3
   ATP + CoA + fa11 → PPi + AMP + Iso-C17:0 CoA  (cytosol)

39. acyl coa transferase (c18:1(c9)) (rxn12282_c0), EC 6.2.1.3
   ATP + CoA + Oleate → PPi + H+ + AMP + cis-octadec-9-enoyl-coa  (cytosol)